Cardiolipin Biosynthesis CL(10:0/i-12:0/i-13:0/22:0) (SMP0180462)

Organism: Homo sapiens
Category: Metabolic

Summary:
Cardiolipin (CL) is an important component of the inner mitochondrial membrane where it constitutes about 20% of the total lipid composition. It is essential for the optimal function of numerous enzymes that are involved in mitochondrial energy metabolism (Wikipedia). Cardiolipin biosynthesis occurs mainly in the mitochondria, but there also exists an alternative synthesis route for CDP-diacylglycerol that takes place in the endoplasmic reticulum. This second route may supplement this pathway. All membrane-localized enzymes are coloured dark green in the image. First, dihydroxyacetone phosphate (or glycerone phosphate) from glycolysis is used by the cytosolic enzyme glycerol-3-phosphate dehydrogenase [NAD(+)] to synthesize sn-glycerol 3-phosphate. Second, the mitochondrial outer membrane enzyme glycerol-3-phosphate acyltransferase esterifies an acyl-group to the sn-1 position of sn-glycerol 3-phosphate to form 1-acyl-sn-glycerol 3-phosphate (lysophosphatidic acid or LPA). Third, the enzyme 1-acyl-sn-glycerol-3-phosphate acyltransferase converts LPA into phosphatidic acid (PA or 1,2-diacyl-sn-glycerol 3-phosphate) by esterifying an acyl-group to the sn-2 position of the glycerol backbone. PA is then transferred to the inner mitochondrial membrane to continue cardiolipin synthesis. Fourth, magnesium-dependent phosphatidate cytidylyltransferase catalyzes the conversion of PA into CDP-diacylglycerol. Fifth, CDP-diacylglycerol--glycerol-3-phosphate 3-phosphatidyltransferase synthesizes phosphatidylglycerophosphate (PGP). Sixth, phosphatidylglycerophosphatase and protein-tyrosine phosphatase dephosphorylates PGP to form phosphatidylglycerol (PG). Last, cardiolipin synthase catalyzes the synthesis of cardiolipin by transferring a phosphatidyl group from a second CDP-diacylglycerol to PG. It requires a divalent metal cation cofactor.

Reactions among these elements:
1. Dihydroxyacetone phosphate + NADH => Glycerol 3-phosphate + NAD; enzyme: Glycerol-3-phosphate dehydrogenase [NAD(+)], cytoplasmic (GPD1)
2. Decanoyl-CoA + Glycerol 3-phosphate => Coenzyme A + LysoPA(10:0/0:0); enzyme: Glycerol-3-phosphate acyltransferase (GPAM), glycerol-3-phosphate acyltransferase
3. LysoPA(10:0/0:0) + Isododecanoyl-CoA => Coenzyme A + PA(10:0/i-12:0); enzyme: 1-Acyl-sn-glycerol-3-phosphate acyltransferase epsilon

Proteins:
Glycerol-3-phosphate dehydrogenase [NAD(+)], cytoplasmic (GPD1, P21695); 1-Acyl-sn-glycerol-3-phosphate acyltransferase epsilon (AGPAT5, Q9NUQ2); Phosphatidate cytidylyltransferase 2 (CDS2, O95674); CDP-diacylglycerol--glycerol-3-phosphate 3-phosphatidyltransferase, mitochondrial (PGS1, Q32NB8); Phosphatidylglycerophosphatase and protein-tyrosine phosphatase 1 (PTPMT1, Q8WUK0); Cardiolipin synthase (CRLS1, Q9UJA2); Glycerol-3-phosphate acyltransferase

Genes in the diagram:
GPAM

Metabolites:
Coenzyme A; Cytidine monophosphate; Cytidine triphosphate; Decanoyl-CoA; Dihydroxyacetone phosphate; Glycerol 3-phosphate; Hydrogen Ion; Isododecanoyl-CoA; LysoPA(10:0/0:0); NAD; NADH; PA(10:0/i-12:0); PG(16:0/16:0); Phosphate; Pyrophosphate; Water

References:
PMID 16678169, PMID 21173190, PMID 22409430, PMID 18238778, PMID 16460752, PMID 24549054, PMID 7772607, PMID 14702039, PMID 17974005